Glycerolipid metabolism in Mycobacterium smegmatis JS623
Subsystem of Path2Models BMID000000142619, a genome-scale metabolic model of Mycobacterium smegmatis JS623. It holds 7 reactions and 9 genes.
The model assigns no subsystems; reactions are grouped by the KEGG pathway of their KEGG reaction, so a group may be only a fragment of its pathway. Arrows are two-way because the pipeline did not curate directions.

1. ATP:(R)-glycerate 3-phosphotransferase (MNXR2756_i), EC 2.7.1.31
   H(+) + 3-phospho-D-glycerate + ADP <=> D-glycerate + ATP  (intracellular)
   Genes: Mycsm_01517 or Mycsm_03907

2. acyl-CoA:1-acyl-sn-glycerol-3-phosphate 2-O-acyltransferase (MNXR7806_i), EC 2.3.1.51
   a 1,2-diacylglycerol-3-phosphate + CoA <=> 1-acyl-sn-glycerol 3-phosphate + acyl-CoA  (intracellular)
   Genes: Mycsm_03883

3. acyl-CoA:sn-glycerol-3-phosphate 1-O-acyltransferase (MNXR6027_i), EC 2.3.1.15
   CoA + 1-acyl-sn-glycerol 3-phosphate <=> acyl-CoA + sn-glycerol 3-phosphate(2-)  (intracellular)
   Genes: Mycsm_04306 or Mycsm_04692

4. ATP:glycerol 3-phosphotransferase (MNXR2771_i), EC 2.7.1.30
   H(+) + sn-glycerol 3-phosphate(2-) + ADP <=> ATP + alditol  (intracellular)
   Genes: Mycsm_06022

5. sn-glycerol-3-phosphate phosphohydrolase (MNXR2452_i), EC 3.1.3.21
   H2O + sn-glycerol 3-phosphate(2-) <=> alditol + phosphate  (intracellular)
   Genes: Mycsm_06022

6. ATP:glycerone phosphotransferase (MNXR1537_i), EC 2.7.1.29
   H(+) + ADP + glycerone phosphate <=> ATP + glycerone  (intracellular)
   Genes: Mycsm_01719 or Mycsm_01720

7. Digalactosyl-diacylglycerol galactohydrolase (MNXR36039_i), EC 3.2.1.22
   3-[alpha-D-galactosyl-(1->6)-beta-D-galactosyl]-1,2-diacyl-sn-glycerol + H2O <=> D-galactopyranose + 1,2-diacyl-3-beta-D-galactosyl-sn-glycerol  (intracellular)
   Genes: Mycsm_05489

Genes: Mycsm_01517, Mycsm_03907, Mycsm_03883, Mycsm_04306, Mycsm_04692, Mycsm_01719, Mycsm_01720, Mycsm_06022, Mycsm_05489